One subsystem of AGORA2 Escherichia coli PA24, a genome-scale metabolic model of Escherichia coli PA24, version 2.01: 10 reactions and 10 genes.

1. acetyl-CoA C-acyltransferase (butanoyl-CoA) (r), EC 2.3.1.16
   Acetyl-CoA + Butanoyl-CoA <=> 3-Oxohexanoyl-CoA + CoA  (cytosol)
   Genes: (ECPA24_RS03090 or ECPA24_RS10590) or (ECPA24_RS08305 or ECPA24_RS03090 or ECPA24_RS10590)

2. acetyl-CoA C-acyltransferase (hexanoyl-CoA) (r), EC 2.3.1.16
   Acetyl-CoA + Hexanoyl-CoA (n-C6:0CoA) <=> 3-Oxooctanoyl-CoA + CoA  (cytosol)
   Genes: ECPA24_RS10590 or ECPA24_RS03090

3. acetyl-CoA C-acyltransferase (octanoyl-CoA) (r), EC 2.3.1.16
   Acetyl-CoA + Octanoyl-CoA (n-C8:0CoA) <=> 3-Oxodecanoyl-CoA + CoA  (cytosol)
   Genes: ECPA24_RS10590 or ECPA24_RS03090

4. acetyl-CoA C-acyltransferase (decanoyl-CoA) (r), EC 2.3.1.16
   Acetyl-CoA + Decanoyl-CoA (n-C10:0CoA) <=> 3-Oxododecanoyl-CoA + CoA  (cytosol)
   Genes: ECPA24_RS10590 or ECPA24_RS03090

5. acetyl-CoA C-acyltransferase (dodecanoyl-CoA) (r), EC 2.3.1.16
   Acetyl-CoA + Dodecanoyl-CoA (n-C12:0CoA) <=> 3-Oxotetradecanoyl-CoA + CoA  (cytosol)
   Genes: ECPA24_RS10590 or ECPA24_RS03090

6. acetyl-CoA C-acyltransferase (tetradecanoyl-CoA) (r), EC 2.3.1.16
   Acetyl-CoA + Tetradecanoyl-CoA (n-C14:0CoA) <=> 3-oxopalmitoyl-CoA(4-) + CoA  (cytosol)
   Genes: ECPA24_RS03090 or ECPA24_RS10590

7. Acetyl Coenzyme A Acp Transacylase, EC 2.3.1.38
   acyl carrier protein + Acetyl-CoA <=> Acetyl-ACP + CoA  (cytosol)
   Genes: (ECPA24_RS18120 or ECPA24_RS18895) and ECPA24_RS18140

8. Butyrobetainyl-CoA conversion to crotonobetainyl-CoA
   gamma-butyrobetainyl-CoA + NAD+ <=> crotonobetainyl-CoA + H+ + NADH  (cytosol)

9. crotonobetainyl-CoA: carnitine CoA transferase, EC 2.8.3.21
   L-Carnitine + crotonobetainyl-CoA <=> L-Carnitinyl-CoA + crotonobetaine  (cytosol)
   Genes: ECPA24_RS24455

10. Malonyl Coenzyme A-Acp Transacylase, EC 2.3.1.85
   acyl carrier protein + Malonyl-CoA <=> CoA + Malonyl-[acyl-carrier protein]  (cytosol)
   Genes: ECPA24_RS18890 or ECPA24_RS29350 or ECPA24_RS18135

Genes: ECPA24_RS03090, ECPA24_RS10590, ECPA24_RS08305, ECPA24_RS18120, ECPA24_RS18895, ECPA24_RS18140, ECPA24_RS24455, ECPA24_RS18890, ECPA24_RS29350, ECPA24_RS18135

Subsystem: Fatty acid oxidation